35703.153 (emmamglass/ProbioticsAndWomensHealth): Glycerophospholipid metabolism
Organism: Citrobacter amalonaticus
24 reactions and 30 genes.
The model file names no subsystems; reactions are grouped by the subsystem or pathway that their identifiers have in BiGG, VMH, KEGG or MetaCyc, so a group may be only a fragment of its pathway.
Gene identifiers with a prefix, such as tpar:AV541_04870, appear to be sequence matches in KEGG and can belong to other species.

1. Phsophatidyl-L-serine carboxy-lyase (rxn06090_c), EC 4.1.1.65
   ps_BS + H+ <-> Phosphatidylethanolamine + CO2  (cytosol)
   Genes: tpar:AV541_04870 or caf:AL524_05820 or lbl:LBL_1850

2. Phosphatidylethanolamine 2-acylhydrolase (rxn06088_c), EC 3.1.1.4
   H2O + Phosphatidylethanolamine <-> L-2-Lysophosphatidylethanolamine + Carboxylic acid + H+  (cytosol)
   Genes: caf:AL524_03565

3. L-2-Lysophosphatidylethanolamine aldehydohydrolase (rxn02450_c), EC 3.1.1.5
   L-1-Lysophosphatidylethanolamine + H2O <-> Glycerophosphoethanolamine + Carboxylic acid + H+  (cytosol)
   Genes: dal:Dalk_2094

4. 1-Acyl-sn-glycero-3-phosphoethanolamine aldehydohydrolase (rxn06375_c), EC 3.1.1.5
   L-2-Lysophosphatidylethanolamine + H2O <-> Carboxylic acid + H+ + Glycerophosphoethanolamine  (cytosol)
   Genes: dal:Dalk_2094

5. 2-Lysophosphatidylcholine Acylhydrolase (rxn15666_c), EC 3.1.1.5
   2-Lysolecithin + H2O <-> Carboxylic acid + H+ + Glycerophosphocholine  (cytosol)
   Genes: dal:Dalk_2094

6. Phosphatidylserine 1-acylhydrolase (rxn06562_c), EC 3.1.1.32
   H2O + ps_BS <-> 2-Acyl-sn-glycero-3-phosphoserine + Carboxylic acid + H+  (cytosol)
   Genes: caf:AL524_03565

7. Phosphatidylethanolamine 1-acylhydrolase (rxn06089_c), EC 3.1.1.32
   H2O + Phosphatidylethanolamine <-> Carboxylic acid + H+ + L-1-Lysophosphatidylethanolamine  (cytosol)
   Genes: caf:AL524_03565

8. 2-Acyl-sn-glycero-3-phosphocholine acylhydrolase (rxn15365_c), EC 3.1.1.5
   3-Lysolecithin + H2O <-> Glycerophosphocholine + Fatty acid + H+  (cytosol)
   Genes: dal:Dalk_2094

9. Sn-Glycero-3-Phosphocholine Glycerophosphohydrolase (rxn33398_c), EC 3.1.4.2, 3.1.4.46
   H2O + Glycerophosphocholine -> Choline + H+ + Glycerol-3-phosphate  (cytosol)
   Genes: caf:AL524_01375 or caf:AL524_10900

10. CDPdiacylglycerol:sn-glycerol-3-phosphate 3-phosphatidyltransferase (rxn06045_c), EC 2.7.8.5
   Glycerol-3-phosphate + CDP-diacylglycerol <-> CMP + Phosphatidylglycerophosphate + H+  (cytosol)
   Genes: vfi:VF_A0094 or cama:F384_09350

11. Phosphatidylglycerophosphate phosphohydrolase (rxn06080_c), EC 3.1.3.27
   H2O + Phosphatidylglycerophosphate <-> Phosphate + Phosphatidylglycerol  (cytosol)
   Genes: caf:AL524_09330 or caf:AL524_20835 or caf:AL524_14235

12. cardiolipin synthase (rxn07267_c), EC 2.7.8.-
   2 Phosphatidylglycerol <-> Glycerol + Cardiolipin  (cytosol)
   Genes: caf:AL524_18650 or azr:CJ010_04615 or xph:XppCFBP6546_13635 or caf:AL524_14090 or msao:MYCSP_10250

13. Cdp-Diacylglycerol:Phosphatidylglycerol 3-Phosphatidyltransferase (rxn06081_c), EC 2.7.8.-
   CDP-diacylglycerol + Phosphatidylglycerol <-> Cardiolipin + CMP + H+  (cytosol)
   Genes: frp:AX769_01730

14. RXN-6841 (rxn28327_c), EC 1.1.5.3, 1.1.99.5
   FAD + Glycerol-3-phosphate <-> FADH2 + Glycerone-phosphate  (cytosol)
   Genes: pdq:CL55_00004990 or sat:SYN_02446 or caf:AL524_10890 or caf:AL524_10885 or caf:AL524_10880 or caf:AL524_01275

15. 1.1.1.8-RXN (rxn37873_c), EC 1.1.1.94
   NAD + Glycerol-3-phosphate <-> NADH + H+ + Glycerone-phosphate  (cytosol)
   Genes: caf:AL524_02270

16. Glycerol-3-Phosphate Dehydrogenase (Nad(P)+)-(Nadp) (rxn31786_c), EC 1.1.1.94
   NADP + Glycerol-3-phosphate <-> NADPH + H+ + Glycerone-phosphate  (cytosol)
   Genes: caf:AL524_02270

17. CTP:sn-glycerol-3-phosphate cytidylyltransferase (rxn00621_c), EC 2.7.7.39
   CTP + Glycerol-3-phosphate <-> CDPglycerol + PPi  (cytosol)

18. Phosphatidylcholine 2-acylhydrolase (rxn15169_c), EC 3.1.1.4
   Lecithin + H2O <-> H+ + 2-Lysolecithin + Fatty acid  (cytosol)
   Genes: caf:AL524_03565

19. Phosphatidylcholine 1-acylhydrolase (rxn15170_c), EC 3.1.1.32
   H2O + Lecithin <-> H+ + 3-Lysolecithin + Fatty acid  (cytosol)
   Genes: caf:AL524_03565

20. Glycerophosphodiester phosphodiesterase (Glycerophosphoethanolamine) (rxn29959_c), EC 3.1.4.2, 3.1.4.46
   H2O + Glycerophosphoethanolamine -> H+ + Glycerol-3-phosphate + Aminoethanol  (cytosol)
   Genes: caf:AL524_01375 or caf:AL524_10900

21. Ethanolamine Ammonia-Lyase (Acetaldehyde-Forming) (rxn00539_c), EC 4.3.1.7
   Aminoethanol -> NH3 + Acetaldehyde  (cytosol)
   Genes: caf:AL524_09860 or caf:AL524_09855 or caf:AL524_09865

22. CDPethanolamine:1,2-diacylglycerol ethanolaminephosphotransferase (rxn06092_c), EC 2.7.8.1
   CDPethanolamine + 1,2-Diacyl-sn-glycerol <-> CMP + H+ + Phosphatidylethanolamine  (cytosol)

23. CTP:phosphatidate cytidyltransferase (rxn06043_c), EC 2.7.7.41
   1,2-diacyl-sn-glycerol 3-phosphate + CTP <-> PPi + CDP-diacylglycerol  (cytosol)
   Genes: caf:AL524_21590

24. CDPdiacylglycerol phosphatidylhydrolase (rxn06041_c), EC 3.6.1.26
   H2O + CDP-diacylglycerol <-> CMP + 2 H+ + 1,2-diacyl-sn-glycerol 3-phosphate  (cytosol)
   Genes: caf:AL524_04300